Cardiolipin Biosynthesis CL(a-13:0/i-16:0/18:2(9Z,11Z)/23:0) (SMP0567432)

Organism: Bos taurus
Category: Metabolite Pathway / Metabolic
Propagated by homology from SMP0438889

Description
Cardiolipin (CL) is an important component of the inner mitochondrial membrane where it constitutes about 20% of the total lipid composition. It is essential for the optimal function of numerous enzymes that are involved in mitochondrial energy metabolism (Wikipedia). Cardiolipin biosynthesis occurs mainly in the mitochondria, but there also exists an alternative synthesis route for CDP-diacylglycerol that takes place in the endoplasmic reticulum. This second route may supplement this pathway. All membrane-localized enzymes are coloured dark green in the image. First, dihydroxyacetone phosphate (or glycerone phosphate) from glycolysis is used by the cytosolic enzyme glycerol-3-phosphate dehydrogenase [NAD(+)] to synthesize sn-glycerol 3-phosphate. Second, the mitochondrial outer membrane enzyme glycerol-3-phosphate acyltransferase esterifies an acyl-group to the sn-1 position of sn-glycerol 3-phosphate to form 1-acyl-sn-glycerol 3-phosphate (lysophosphatidic acid or LPA). Third, the enzyme 1-acyl-sn-glycerol-3-phosphate acyltransferase converts LPA into phosphatidic acid (PA or 1,2-diacyl-sn-glycerol 3-phosphate) by esterifying an acyl-group to the sn-2 position of the glycerol backbone. PA is then transferred to the inner mitochondrial membrane to continue cardiolipin synthesis. Fourth, magnesium-dependent phosphatidate cytidylyltransferase catalyzes the conversion of PA into CDP-diacylglycerol. Fifth, CDP-diacylglycerol--glycerol-3-phosphate 3-phosphatidyltransferase synthesizes phosphatidylglycerophosphate (PGP). Sixth, phosphatidylglycerophosphatase and protein-tyrosine phosphatase dephosphorylates PGP to form phosphatidylglycerol (PG). Last, cardiolipin synthase catalyzes the synthesis of cardiolipin by transferring a phosphatidyl group from a second CDP-diacylglycerol to PG. It requires a divalent metal cation cofactor.

Reactions among these elements
1. Dihydroxyacetone phosphate + NADH => Glycerol 3-phosphate + NAD; enzyme: Glycerol-3-phosphate dehydrogenase [NAD(+)], cytoplasmic (GPD1)
2. Anteisotridecanoyl-CoA + Glycerol 3-phosphate => Coenzyme A + LysoPA(a-13:0/0:0); enzyme: Glycerol-3-phosphate acyltransferase
3. LysoPA(a-13:0/0:0) + Isohexadecanoyl-CoA => PA(a-13:0/i-16:0) + Coenzyme A; enzyme: 1-Acyl-sn-glycerol-3-phosphate acyltransferase epsilon
4. Cytidine triphosphate + PA(a-13:0/i-16:0) => Pyrophosphate + CDP-DG(a-13:0/i-16:0); enzyme: Phosphatidate cytidylyltransferase 2
5. CDP-DG(a-13:0/i-16:0) + Glycerol 3-phosphate => PGP(a-13:0/i-16:0) + Cytidine monophosphate; enzyme: CDP-diacylglycerol--glycerol-3-phosphate 3-phosphatidyltransferase, mitochondrial

Proteins
Glycerol-3-phosphate dehydrogenase [NAD(+)], cytoplasmic (GPD1, Q5EA88); Glycerol-3-phosphate dehydrogenase [NAD(+)], cytoplasmic (GPD1, Q2HJE6); Phosphatidate cytidylyltransferase 2 (CDS2, A0JNC1); CDP-diacylglycerol--glycerol-3-phosphate 3-phosphatidyltransferase, mitochondrial (PGS1, Q2KJ28); Glycerol-3-phosphate acyltransferase; 1-Acyl-sn-glycerol-3-phosphate acyltransferase epsilon; Phosphatidylglycerophosphatase and protein-tyrosine phosphatase 1; Cardiolipin synthase

Genes in the diagram
GPAM, AGPAT4, PTPMT1, CRLS1

Metabolites
Anteisotridecanoyl-CoA; CDP-DG(a-13:0/i-16:0); Coenzyme A; Cytidine monophosphate; Cytidine triphosphate; Dihydroxyacetone phosphate; Glycerol 3-phosphate; Hydrogen Ion; Isohexadecanoyl-CoA; LysoPA(a-13:0/0:0); NAD; NADH; PA(a-13:0/i-16:0); PG(16:0/16:0); PGP(a-13:0/i-16:0); Phosphate; Pyrophosphate; Water

References
PMID 16305752, PMID 16276094, PMID 19393038